One subsystem of . (ModelSEED/MicrobiomeNotebooks), a genome-scale metabolic model of Coprococcus eutactus ATCC 27759: 10 reactions and 5 genes.
The model file names no subsystems; reactions are grouped by the subsystem or pathway that their identifiers have in BiGG, VMH, KEGG or MetaCyc, so a group may be only a fragment of its pathway.

reaction | equation | compartment | EC | gene rule | PMID
D-ribulose 5-phosphate formate-lyase (L-3,4-dihydroxybutan-2-one 4-phosphate-forming) | D-Ribulose5-phosphate → Formate + H+ + 3-4-dihydroxy-2-butanone4-phosphate | cytosol | 4.1.99.12 | MKNBNH_09220 | -
5-amino-6-(D-ribitylamino)uracil butanedionetransferase | 4--1-D-Ribitylamino-5-aminouracil + 3-4-dihydroxy-2-butanone4-phosphate → 2 H2O + Phosphate + H+ + 6-7-Dimethyl-8--1-D-ribityllumazine | cytosol | 2.5.1.78 | MKNBNH_09215 | -
6,7-Dimethyl-8-(1-D-ribityl)lumazine:6,7-dimethyl-8-(1-D-ribityl)lumazine 2,3-butanediyltransferase | H+ + 2 6-7-Dimethyl-8--1-D-ribityllumazine → Riboflavin + 4--1-D-Ribitylamino-5-aminouracil | cytosol | 2.5.1.9 | MKNBNH_09225 | -
ATP:riboflavin 5'-phosphotransferase | ATP + Riboflavin ⇌ ADP + FMN + H+ | cytosol | 2.7.1.26 | MKNBNH_05880 | -
ATP:FMN adenylyltransferase | ATP + FMN → PPi + FAD | cytosol | 2.7.7.2 | MKNBNH_05880 | -
GTP 7,8-8,9-dihydrolase (diphosphate-forming) | 3 H2O + GTP → PPi + Formate + 3 H+ + 2,5-Diamino-6-(5'-phosphoribosylamino)-4-pyrimidineone | cytosol | 3.5.4.25 | MKNBNH_09220 | -
2,5-Diamino-6-hydroxy-4-(5-phosphoribosylamino)-pyrimidine 2-aminohydrolase | H2O + H+ + 2,5-Diamino-6-(5'-phosphoribosylamino)-4-pyrimidineone → NH3 + 5-Amino-6--5-phosphoribosylaminouracil | cytosol | 3.5.4.26 | MKNBNH_09230 | -
5-amino-6-(5-phosphoribitylamino)uracil:NADP+ 1'-oxidoreductase | NADP + 5-Amino-6--5-phosphoribitylaminouracil ⇌ NADPH + H+ + 5-Amino-6--5-phosphoribosylaminouracil | cytosol | 1.1.1.193 | MKNBNH_09230 | -
2,5-diamino-6-ribitylamino-4(3H)-pyrimidinone 5'-phosphate deaminase | H2O + H+ + 2,5-diamino-6-ribitylamino-4(3H)-pyrimidinone 5'-phosphate → NH3 + 5-Amino-6--5-phosphoribitylaminouracil | cytosol | 3.5.4.- | MKNBNH_09230 | -
pyrimidine phosphatase | H2O + 5-Amino-6--5-phosphoribitylaminouracil → Phosphate + 4--1-D-Ribitylamino-5-aminouracil | cytosol | 3.1.3.-, 3.1.3.104 | - | -

Subsystem: Riboflavin metabolism